A KEGG organism pathway
Organism: Streptococcus pneumoniae Hungary19A 6 (serotype 19A) (Prokaryotes > Bacteria > Bacilli > Streptococcus)
The steps and any description are KEGG's general ones. This genome's genes are matched to them by orthology.

Reactions:
* 1D-myo-Inositol 3-phosphate => myo-Inositol. 1D-myo-Inositol 3-phosphate + H2O <=> myo-Inositol + Orthophosphate (R01187, EC 3.1.3.25). Catalysed by myo-inositol-1(or 4)-monophosphatase: SPH_1534.
* Inositol 1-phosphate => myo-Inositol. Inositol 1-phosphate + H2O <=> myo-Inositol + Orthophosphate (R01185, EC 3.1.3.25). Catalysed by myo-inositol-1(or 4)-monophosphatase: SPH_1534.
* Glycerone phosphate => D-Glyceraldehyde 3-phosphate. D-Glyceraldehyde 3-phosphate <=> Glycerone phosphate (R01015, EC 5.3.1.1). Catalysed by triosephosphate isomerase (TIM): tpiA (SPH_1688).
* myo-Inositol 4-phosphate => myo-Inositol. myo-Inositol 4-phosphate + H2O <=> myo-Inositol + Orthophosphate (R01186, EC 3.1.3.25). Catalysed by myo-inositol-1(or 4)-monophosphatase: SPH_1534.

Name of this pathway: Inositol phosphate metabolism - Streptococcus pneumoniae Hungary19A 6 (serotype 19A)
KEGG pathway spv00562
Class: Metabolism > Carbohydrate metabolism
